Transport, extracellular in an organism or community that the file does not name
Subsystem of E. coli iJR904 (bioasp/meneco-pp), a genome-scale metabolic model of an organism or community that the file does not name. It holds 67 reactions.
The model file names no subsystems; reactions are grouped by the subsystem or pathway that their identifiers have in BiGG, VMH, KEGG or MetaCyc, so a group may be only a fragment of its pathway.

- 4-Aminobutanoate [extraorganism] + H+ [extraorganism] => H+ [cytosol] + 4-Aminobutanoate [cytosol]. ABUTt2, no gene assigned.
- Acetaldehyde [extraorganism] <=> Acetaldehyde [cytosol]. Acetaldehyde reversible transport, no gene assigned.
- N-Acetylneuraminate [extraorganism] + H+ [extraorganism] => H+ [cytosol] + N-Acetylneuraminate [cytosol]. N-acetylneuraminate proton symport, no gene assigned.
- Acetate [extraorganism] + H+ [extraorganism] <=> Acetate [cytosol] + H+ [cytosol]. Acetate reversible transport via proton symport, no gene assigned.
- 2-Oxoglutarate [extraorganism] + H+ [extraorganism] <=> H+ [cytosol] + 2-Oxoglutarate [cytosol]. 2 oxoglutarate reversible transport via symport, no gene assigned.
- ala-L [extraorganism] + H+ [extraorganism] <=> H+ [cytosol] + ala-L [cytosol]. L alanine reversible transport via proton symport, no gene assigned.
- asp-L [extraorganism] + H+ [extraorganism] => H+ [cytosol] + asp-L [cytosol]. ASPt2, no gene assigned.
- asp-L [extraorganism] + 2 H+ [extraorganism] => 2 H+ [cytosol] + asp-L [cytosol]. Aspartate transport via proton symport (2 H), no gene assigned.
- Butyrate (n-C4:0) [extraorganism] + H+ [extraorganism] <=> Butyrate (n-C4:0) [cytosol] + H+ [cytosol]. Butyrate transport via proton symport, reversible, no gene assigned.
- 1,5-Diaminopentane [cytosol] + H+ [extraorganism] + lys-L [extraorganism] => H+ [cytosol] + 1,5-Diaminopentane [extraorganism] + lys-L [cytosol]. Lysine/Cadaverine antiporter, no gene assigned.
- H+ [extraorganism] + lys-L [extraorganism] <=> H+ [cytosol] + lys-L [cytosol]. L lysine reversible transport via proton symport, no gene assigned.
- ATP C10H12N5O13P3 [cytosol] + Cob(I)alamin [extraorganism] + H2O [cytosol] => ADP C10H12N5O10P2 [cytosol] + H+ [cytosol] + Cob(I)alamin [cytosol] + Phosphate [cytosol]. Cob(1)alamin transport via ABC system (EC 3.6.3.33), no gene assigned.
- CO2 [extraorganism] <=> CO2 [cytosol]. CO2 transporter via diffusion, no gene assigned.
- L-Carnitine [extraorganism] + Gamma-butyrobetaine [cytosol] => Gamma-butyrobetaine [extraorganism] + L-Carnitine [cytosol]. Carnitine/butyrobetaine antiporter, no gene assigned.
- Cytidine [extraorganism] + H+ [extraorganism] <=> H+ [cytosol] + Cytidine [cytosol]. CYTDt2r, no gene assigned.
- dad-2 [extraorganism] + H+ [extraorganism] => H+ [cytosol] + dad-2 [cytosol]. Deoxyadenosine transport in via proton symport, no gene assigned.
- Meso-2,6-Diaminoheptanedioate [extraorganism] + ATP C10H12N5O13P3 [cytosol] + H2O [cytosol] => ADP C10H12N5O10P2 [cytosol] + H+ [cytosol] + Phosphate [cytosol] + Meso-2,6-Diaminoheptanedioate [cytosol]. M-diaminopimelic acid ABC transport, no gene assigned.
- H+ [extraorganism] + ser-D [extraorganism] <=> H+ [cytosol] + ser-D [cytosol]. DSERt2r, no gene assigned.
- Deoxyuridine [extraorganism] + H+ [extraorganism] => H+ [cytosol] + Deoxyuridine [cytosol]. Deoxyuridine transport in via proton symport, no gene assigned.
- H+ [extraorganism] + lac-D [extraorganism] <=> H+ [cytosol] + lac-D [cytosol]. D lactate transport via proton symport, no gene assigned.
- Ethanol [extraorganism] + H+ [extraorganism] <=> H+ [cytosol] + Ethanol [cytosol]. Ethanol reversible transport via proton symport, no gene assigned.
- D-Fructose [extraorganism] + Phosphoenolpyruvate [cytosol] => Pyruvate [cytosol] + D-Fructose 6-phosphate [cytosol]. Fructose transport via PEP:Pyr PTS (f6p generating), no gene assigned.
- H+ [extraorganism] + Pyruvate [extraorganism] <=> Pyruvate [cytosol] + H+ [cytosol]. PYRt2r, no gene assigned.
- fuc1p-L [extraorganism] + 2 Phosphate [cytosol] => 2 Phosphate [extraorganism] + fuc1p-L [cytosol]. Fucose 1-phosphate transport via phosphate antiport, no gene assigned.
- fuc-L [extraorganism] + H+ [extraorganism] <=> H+ [cytosol] + fuc-L [cytosol]. L-fucose transport via proton symport, no gene assigned.
- Fumarate [extraorganism] + 2 H+ [extraorganism] => 2 H+ [cytosol] + Fumarate [cytosol]. Fumarate transport via proton symport (2 H), no gene assigned.
- glc-D [extraorganism] + H+ [extraorganism] => H+ [cytosol] + glc-D [cytosol]. D-glucose transport in via proton symport, no gene assigned.
- D-Glyceraldehyde [extraorganism] <=> D-Glyceraldehyde [cytosol]. Glyceraldehyde facilitated diffusion, no gene assigned.
- Glycolate C2H3O3 [extraorganism] + H+ [extraorganism] <=> H+ [cytosol] + Glycolate C2H3O3 [cytosol]. Glycolate transport via proton symport, reversible, no gene assigned.
- Glycerol [cytosol] <=> Glycerol [extraorganism]. Glycerol transport via channel, no gene assigned.
- Glycine [extraorganism] + H+ [extraorganism] <=> H+ [cytosol] + Glycine [cytosol]. Glycine reversible transport via proton symport, no gene assigned.
- Guanosine [extraorganism] + H+ [extraorganism] => H+ [cytosol] + Guanosine [cytosol]. Guanosine transport in via proton symport, no gene assigned.
- Guanine [extraorganism] <=> Guanine [cytosol]. Guanine transport, no gene assigned.
- H2O [extraorganism] <=> H2O [cytosol]. H2O transport via diffusion, no gene assigned.
- Hypoxanthine [extraorganism] <=> Hypoxanthine [cytosol]. Hypoxanthine transport, no gene assigned.
- H+ [extraorganism] + idon-L [extraorganism] <=> idon-L [cytosol] + H+ [cytosol]. L-idonate transport via proton symport, reversible (EC 3.6.3), no gene assigned.
- H+ [extraorganism] + Indole [extraorganism] <=> Indole [cytosol] + H+ [cytosol]. Indole transport via proton symport, reversible, no gene assigned.
- H+ [extraorganism] + Potassium [extraorganism] <=> H+ [cytosol] + Potassium [cytosol]. Potassium reversible transport  via proton symport, no gene assigned.
- H+ [extraorganism] + Lactose C12H22O11 [extraorganism] <=> H+ [cytosol] + Lactose C12H22O11 [cytosol]. Lactose transport via proton symport, no gene assigned.
- H+ [extraorganism] + lac-L [extraorganism] <=> H+ [cytosol] + lac-L [cytosol]. L lactate reversible transport via proton symport, no gene assigned.
- ATP C10H12N5O13P3 [cytosol] + H2O [cytosol] + Maltopentaose [extraorganism] => ADP C10H12N5O10P2 [cytosol] + H+ [cytosol] + Phosphate [cytosol] + Maltopentaose [cytosol]. Maltopentaose transport via ABC system, no gene assigned.
- ATP C10H12N5O13P3 [cytosol] + H2O [cytosol] + Maltotetraose [extraorganism] => ADP C10H12N5O10P2 [cytosol] + H+ [cytosol] + Maltotetraose [cytosol] + Phosphate [cytosol]. Maltotetraose transport via ABC system (EC 3.6.3), no gene assigned.
- 2 H+ [extraorganism] + mal-L [extraorganism] => 2 H+ [cytosol] + mal-L [cytosol]. Malate transport via proton symport (2 H), no gene assigned.
- 3 H+ [extraorganism] + mal-L [extraorganism] => 3 H+ [cytosol] + mal-L [cytosol]. Malate transport via proton symport (3 H), no gene assigned.
- D-Mannose 6-phosphate [extraorganism] + 2 Phosphate [cytosol] => 2 Phosphate [extraorganism] + D-Mannose 6-phosphate [cytosol]. Mannose-6-phosphate transport via phosphate antiport, no gene assigned.
- H+ [extraorganism] + Melibiose C12H22O11 [extraorganism] => H+ [cytosol] + Melibiose C12H22O11 [cytosol]. Melibiose transport in via symport, no gene assigned.
- Nicotinate [extraorganism] => Nicotinate [cytosol]. NACUP, no gene assigned.
- H+ [extraorganism] + Sodium [cytosol] <=> H+ [cytosol] + Sodium [extraorganism]. Sodium proton antiporter  HNA is 11, no gene assigned.
- Ammonium [extraorganism] <=> Ammonium [cytosol]. Ammonia reversible transport, no gene assigned.
- NMN C11H14N2O8P [extraorganism] => NMN C11H14N2O8P [cytosol]. NMN permease, no gene assigned.
- H2O [cytosol] + NMN C11H14N2O8P [extraorganism] => H+ [cytosol] + Alpha-D-Ribose 5-phosphate [cytosol] + Nicotinamide [cytosol]. NMN transport via NMN glycohydrolase (EC 3.2.2.14), no gene assigned.
- O2 [extraorganism] <=> O2 [cytosol]. O2 transport  diffusion, no gene assigned.
- Sodium [extraorganism] + (R)-Pantothenate [extraorganism] => Sodium [cytosol] + (R)-Pantothenate [cytosol]. Pantothenate sodium symporter, no gene assigned.
- H+ [extraorganism] + pro-L [extraorganism] <=> pro-L [cytosol] + H+ [cytosol]. L proline reversible transport via proton symport, no gene assigned.
- Sodium [extraorganism] + pro-L [extraorganism] => pro-L [cytosol] + Sodium [cytosol]. Na+/Proline-L symporter, no gene assigned.
- Ornithine [cytosol] + Putrescine [extraorganism] <=> Putrescine [cytosol] + Ornithine [extraorganism]. Putrescine/ornithine antiporter, no gene assigned.
- H+ [extraorganism] + Putrescine [extraorganism] <=> Putrescine [cytosol] + H+ [cytosol]. PTRCt2r, no gene assigned.
- Sodium [extraorganism] + ser-L [extraorganism] => Sodium [cytosol] + ser-L [cytosol]. L-serine via sodium symport, no gene assigned.
- 2 H+ [extraorganism] + Succinate [extraorganism] => Succinate [cytosol] + 2 H+ [cytosol]. Succinate transport via proton symport (2 H), no gene assigned.
- 3 H+ [extraorganism] + Succinate [extraorganism] => Succinate [cytosol] + 3 H+ [cytosol]. Succintate transport via proton symport (3 H), no gene assigned.
- H+ [extraorganism] + Thymidine C10H14N2O5 [extraorganism] <=> Thymidine C10H14N2O5 [cytosol] + H+ [cytosol]. THMDt2r, no gene assigned.
- Sodium [extraorganism] + thr-L [extraorganism] => thr-L [cytosol] + Sodium [cytosol]. L-threonine  via sodium symport, no gene assigned.
- Urea CH4N2O [extraorganism] <=> Urea CH4N2O [cytosol]. Urea transport via facilitate diffusion, no gene assigned.
- H+ [extraorganism] + Uridine [extraorganism] => H+ [cytosol] + Uridine [cytosol]. Uridine transport in via proton symport, no gene assigned.
- H+ [extraorganism] + Uridine [extraorganism] <=> H+ [cytosol] + Uridine [cytosol]. URIt2r, no gene assigned.
- Xanthine [extraorganism] <=> Xanthine [cytosol]. Xanthine reversible transport, no gene assigned.
- H+ [extraorganism] + Xanthosine [extraorganism] <=> H+ [cytosol] + Xanthosine [cytosol]. XTSNt2r, no gene assigned.